Biosynthesis of nucleotide sugars - Flavobacterium pallidum
KEGG pathway fpal01250
Organism: Flavobacterium pallidum (Prokaryotes > Bacteria > Bacteroidota > Flavobacterium)
Derived from the reference map by orthology, which does not show that the pathway is active here.
Class: Pathway map

[CMP-KDO biosynthesis, ribulose-5P => CMP-KDO (module M00063, complete in this genome)]
(1) D-Ribulose 5-phosphate => D-Arabinose 5-phosphate. D-Arabinose 5-phosphate <=> D-Ribulose 5-phosphate (R01530, EC 5.3.1.13). Catalysed by arabinose-5-phosphate isomerase: HYN49_07135.
(2) D-Arabinose 5-phosphate => 3-Deoxy-D-manno-octulosonate 8-phosphate. 3-Deoxy-D-manno-octulosonate 8-phosphate + Orthophosphate <=> Phosphoenolpyruvate + D-Arabinose 5-phosphate + H2O (R03254, EC 2.5.1.55). Catalysed by 2-dehydro-3-deoxyphosphooctonate aldolase (KDO 8-P synthase): HYN49_12940.
(3) 3-Deoxy-D-manno-octulosonate 8-phosphate => 3-Deoxy-D-manno-octulosonate. 3-Deoxy-D-manno-octulosonate 8-phosphate + H2O <=> 3-Deoxy-D-manno-octulosonate + Orthophosphate (R03350, EC 3.1.3.45). Catalysed by 3-deoxy-D-manno-octulosonate 8-phosphate phosphatase (KDO 8-P phosphatase): HYN49_11990.
(4) 3-Deoxy-D-manno-octulosonate => CMP-3-deoxy-D-manno-octulosonate. CTP + 3-Deoxy-D-manno-octulosonate <=> Diphosphate + CMP-3-deoxy-D-manno-octulosonate (R03351, EC 2.7.7.38). Catalysed by 3-deoxy-manno-octulosonate cytidylyltransferase (CMP-KDO synthetase): HYN49_00295, kdsB (HYN49_13915).

[dTDP-L-Rha biosynthesis, Glc-1P => dTDP-L-Rha (module M00793, complete in this genome)]
(1) D-Glucose 1-phosphate => dTDP-glucose. dTTP + D-Glucose 1-phosphate <=> Diphosphate + dTDP-glucose (R02328, EC 2.7.7.24). Catalysed by glucose-1-phosphate thymidylyltransferase: HYN49_03540, rfbA (HYN49_03775).
(2) dTDP-glucose => dTDP-4-oxo-6-deoxy-D-glucose. dTDP-glucose <=> dTDP-4-oxo-6-deoxy-D-glucose + H2O (R06513, EC 4.2.1.46). Catalysed by dTDP-glucose 4,6-dehydratase: rfbB (HYN49_00360), HYN49_03690.
(3) dTDP-4-oxo-6-deoxy-D-glucose <=> dTDP-4-dehydro-beta-L-rhamnose (R06514, EC 5.1.3.13). Catalysed by dTDP-4-dehydrorhamnose 3,5-epimerase: rfbC (HYN49_03770).
(4) dTDP-4-dehydro-beta-L-rhamnose => dTDP-L-rhamnose. dTDP-L-rhamnose + NADP+ <=> dTDP-4-dehydro-beta-L-rhamnose + NADPH + H+ (R02777, EC 1.1.1.133). Catalysed by dTDP-4-dehydrorhamnose reductase: rfbD (HYN49_03765).

[UDP-GalNAcA biosynthesis, UDP-GlcNAc => UDP-GalNAcA (module M01036, complete in this genome)]
(1) UDP-N-acetyl-alpha-D-glucosamine => UDP-N-acetyl-2-amino-2-deoxy-D-glucuronate. UDP-N-acetyl-alpha-D-glucosamine + 2 NAD+ + H2O <=> UDP-N-acetyl-2-amino-2-deoxy-D-glucuronate + 2 NADH + 2 H+ (R00421, EC 1.1.1.136). Catalysed by UDP-N-acetyl-D-glucosamine/UDP-N-acetyl-D-galactosamine dehydrogenase: HYN49_00380.
(2) UDP-N-acetyl-2-amino-2-deoxy-D-glucuronate <=> UDP-N-acetyl-D-galactosaminuronic acid (R08706, EC 5.1.3.45). Catalysed by UDP-N-acetylglucosamine/UDP-N-acetyl-alpha-D-glucosaminouronate 4-epimerase: HYN49_00385.
(3) From the substrate of step 1: UDP-N-acetyl-alpha-D-glucosamine <=> UDP-N-acetyl-D-galactosamine (R00418, EC 5.1.3.7). Catalysed by UDP-N-acetylglucosamine/UDP-N-acetyl-alpha-D-glucosaminouronate 4-epimerase: HYN49_00385.
(4) UDP-N-acetyl-D-galactosamine => UDP-N-acetyl-D-galactosaminuronic acid. UDP-N-acetyl-D-galactosamine + 2 NAD+ + H2O <=> UDP-N-acetyl-D-galactosaminuronic acid + 2 NADH + 2 H+ (R06894, EC 1.1.1.-). Catalysed by UDP-N-acetyl-D-glucosamine/UDP-N-acetyl-D-galactosamine dehydrogenase: HYN49_00380.

[dTDP-D-Fuc4NAc biosynthesis, Glc-1P => dTDP-D-Fuc4NAc (module M01025, complete in this genome)]
(1) D-Glucose 1-phosphate => dTDP-glucose. Reaction R02328 (HYN49_03540, rfbA), as in step 1 of module M00793.
(2) dTDP-glucose => dTDP-4-oxo-6-deoxy-D-glucose. Reaction R06513 (rfbB, HYN49_03690), as in step 2 of module M00793.
(3) dTDP-4-oxo-6-deoxy-D-glucose => dTDP-4-amino-4,6-dideoxy-D-galactose. dTDP-4-amino-4,6-dideoxy-D-galactose + 2-Oxoglutarate <=> dTDP-4-oxo-6-deoxy-D-glucose + L-Glutamate (R04438, EC 2.6.1.59). Catalysed by dTDP-4-amino-4,6-dideoxygalactose transaminase: HYN49_03745.
(4) dTDP-4-amino-4,6-dideoxy-D-galactose => dTDP-4-acetamido-4,6-dideoxy-alpha-D-galactose. Acetyl-CoA + dTDP-4-amino-4,6-dideoxy-D-galactose <=> CoA + dTDP-4-acetamido-4,6-dideoxy-alpha-D-galactose (R10142, EC 2.3.1.210). Catalysed by dTDP-4-amino-4,6-dideoxy-D-galactose acyltransferase: HYN49_03755.

[GDP-Man biosynthesis, Fru-6P => GDP-Man (module M01000, complete in this genome)]
(1) D-Fructose 6-phosphate <=> D-Mannose 6-phosphate. D-Mannose 6-phosphate <=> D-Fructose 6-phosphate (R00772, EC 5.3.1.8). Catalysed by mannose-6-phosphate isomerase: HYN49_07190.
(2) D-Mannose 6-phosphate <=> D-Mannose 1-phosphate (R01818, EC 5.4.2.8). Catalysed by phosphomannomutase: glmM (HYN49_10175).
(3) D-Mannose 1-phosphate => GDP-mannose. GTP + D-Mannose 1-phosphate <=> Diphosphate + GDP-mannose (R00885, EC 2.7.7.13). Catalysed by mannose-1-phosphate guanylyltransferase: HYN49_06570.

[UDP-Gal biosynthesis, Gal => UDP-Gal (module M00554, complete in this genome)]
(1) alpha-D-Galactose => alpha-D-Galactose 1-phosphate. ATP + alpha-D-Galactose <=> ADP + alpha-D-Galactose 1-phosphate (R01092, EC 2.7.1.6). Catalysed by galactokinase: galK (HYN49_05180).
(2) alpha-D-Galactose 1-phosphate => UDP-alpha-D-galactose. UDP-glucose + alpha-D-Galactose 1-phosphate <=> D-Glucose 1-phosphate + UDP-alpha-D-galactose (R00955, EC 2.7.7.12). Catalysed by UDPglucose--hexose-1-phosphate uridylyltransferase: HYN49_05175.

[GDP-L-Fuc biosynthesis, GDP-Man => GDP-L-Fuc (module M01016, complete in this genome)]
(1) GDP-mannose => GDP-4-dehydro-6-deoxy-D-mannose. GDP-mannose <=> GDP-4-dehydro-6-deoxy-D-mannose + H2O (R00888, EC 4.2.1.47). Catalysed by GDPmannose 4,6-dehydratase: gmd (HYN49_06920).
(2) GDP-4-dehydro-6-deoxy-D-mannose => GDP-L-fucose. GDP-L-fucose + NADP+ <=> GDP-4-dehydro-6-deoxy-D-mannose + NADPH + H+ (R05692, EC 1.1.1.271). Catalysed by GDP-L-fucose synthase: HYN49_06910.

[UDP-GlcA/GalA biosynthesis, UDP-Glc => UDP-GlcA => UDP-GalA (module M00999, complete in this genome)]
(1) UDP-glucose => UDP-glucuronate. UDP-glucose + H2O + 2 NAD+ <=> UDP-glucuronate + 2 NADH + 2 H+ (R00286, EC 1.1.1.22). Catalysed by UDPglucose 6-dehydrogenase: HYN49_00375.
(2) UDP-glucuronate <=> UDP-D-galacturonate (R01385, EC 5.1.3.6). Catalysed by UDP-glucuronate 4-epimerase: HYN49_00270.

[UDP-MurNAc biosynthesis, Fru-6P => UDP-MurNAc (module M00995, partly present)]
(1) D-Fructose 6-phosphate => D-Glucosamine 6-phosphate. L-Glutamine + D-Fructose 6-phosphate <=> L-Glutamate + D-Glucosamine 6-phosphate (R00768, EC 2.6.1.16). Catalysed by glutamine---fructose-6-phosphate transaminase (isomerizing): glmS (HYN49_05130).
(2) D-Glucosamine 6-phosphate => alpha-D-Glucosamine 1-phosphate. Reaction R02060. No gene is listed for this step.
(3) alpha-D-Glucosamine 1-phosphate => N-Acetyl-alpha-D-glucosamine 1-phosphate. Reaction R05332. No gene is listed for this step.
(4) N-Acetyl-alpha-D-glucosamine 1-phosphate => UDP-N-acetyl-alpha-D-glucosamine. Reaction R00416. No gene is listed for this step.
(5) UDP-N-acetyl-alpha-D-glucosamine => UDP-N-acetyl-3-(1-carboxyvinyl)-D-glucosamine. Phosphoenolpyruvate + UDP-N-acetyl-alpha-D-glucosamine <=> UDP-N-acetyl-3-(1-carboxyvinyl)-D-glucosamine + Orthophosphate (R00660, EC 2.5.1.7). Catalysed by UDP-N-acetylglucosamine 1-carboxyvinyltransferase: murA (HYN49_14955).
(6) UDP-N-acetyl-3-(1-carboxyvinyl)-D-glucosamine => UDP-N-acetylmuramate. UDP-N-acetylmuramate + NAD+ <=> UDP-N-acetyl-3-(1-carboxyvinyl)-D-glucosamine + NADH + H+ (R03191, EC 1.3.1.98). Catalysed by UDP-N-acetylmuramate dehydrogenase: HYN49_07945. Alternatively: UDP-N-acetylmuramate + NADP+ <=> UDP-N-acetyl-3-(1-carboxyvinyl)-D-glucosamine + NADPH + H+ (R03192, EC 1.3.1.98). Catalysed by UDP-N-acetylmuramate dehydrogenase: HYN49_07945.

[CMP-Pse5Ac7Ac biosynthesis, UDP-GlcNAc => CMP-Pse5Ac7Ac (module M01007, partly present)]
(1) UDP-N-acetyl-alpha-D-glucosamine => UDP-2-acetamido-2,6-dideoxy-beta-L-arabino-hexos-4-ulose. UDP-N-acetyl-alpha-D-glucosamine <=> UDP-2-acetamido-2,6-dideoxy-beta-L-arabino-hexos-4-ulose + H2O (R09697, EC 4.2.1.115). Catalysed by UDP-N-acetylglucosamine 4,6-dehydratase: pseB (HYN49_00355).
(2) UDP-2-acetamido-2,6-dideoxy-beta-L-arabino-hexos-4-ulose => UDP-4-amino-4,6-dideoxy-N-acetyl-beta-L-altrosamine. Reaction R09825. No gene is listed for this step.
(3) UDP-4-amino-4,6-dideoxy-N-acetyl-beta-L-altrosamine => UDP-2,4-bis(acetamido)-2,4,6-trideoxy-beta-L-altropyranose. Reaction R09842. No gene is listed for this step.
(4) UDP-2,4-bis(acetamido)-2,4,6-trideoxy-beta-L-altropyranose => 2,4-Bis(acetamido)-2,4,6-trideoxy-beta-L-altropyranose. UDP-2,4-bis(acetamido)-2,4,6-trideoxy-beta-L-altropyranose + H2O <=> 2,4-Bis(acetamido)-2,4,6-trideoxy-beta-L-altropyranose + UDP (R09834, EC 3.6.1.57). Catalysed by UDP-2,4-diacetamido-2,4,6-trideoxy-beta-L-altropyranose hydrolase: pseG (HYN49_00325).
(5) 2,4-Bis(acetamido)-2,4,6-trideoxy-beta-L-altropyranose => Pseudaminic acid. 2,4-Bis(acetamido)-2,4,6-trideoxy-beta-L-altropyranose + Phosphoenolpyruvate + H2O <=> Pseudaminic acid + Orthophosphate (R09841, EC 2.5.1.97). Catalysed by pseudaminic acid synthase: pseI (HYN49_00315).
(6) Pseudaminic acid => CMP-pseudaminic acid. Reaction R09843. No gene is listed for this step.

[CMP-Leg5Ac7Ac biosynthesis, UDP-BacNAc4NAc => CMP-Leg5Ac7Ac (module M01011, partly present)]
(1) UDP-N,N'-diacetylbacillosamine => 2,4-Diacetamido-2,4,6-trideoxy-D-mannopyranose. UDP-N,N'-diacetylbacillosamine + H2O <=> UDP + 2,4-Diacetamido-2,4,6-trideoxy-D-mannopyranose (R10187, EC 3.2.1.184). Catalysed by GDP/UDP-N,N'-diacetylbacillosamine 2-epimerase (hydrolysing): neuC (HYN49_06985).
(2) 2,4-Diacetamido-2,4,6-trideoxy-D-mannopyranose => N,N'-Diacetyllegionaminate. 2,4-Diacetamido-2,4,6-trideoxy-D-mannopyranose + Phosphoenolpyruvate + H2O <=> N,N'-Diacetyllegionaminate + Orthophosphate (R10304, EC 2.5.1.101). Catalysed by N,N'-diacetyllegionaminate synthase: HYN49_06980.
(3) N,N'-Diacetyllegionaminate => CMP-N,N'-diacetyllegionaminate. Reaction R10182. No gene is listed for this step.

[Further reactions]
* CDP-4-dehydro-6-deoxy-D-glucose => CDP-4-dehydro-3,6-dideoxy-D-glucose. CDP-4-dehydro-3,6-dideoxy-D-glucose + NAD+ + H2O <=> CDP-4-dehydro-6-deoxy-D-glucose + NADH + H+ (R03391, EC 1.17.1.1). Catalysed by CDP-4-dehydro-6-deoxyglucose reductase, E1: HYN49_06915.
* CDP-4-dehydro-6-deoxy-D-glucose => CDP-4-dehydro-3,6-dideoxy-D-glucose. CDP-4-dehydro-3,6-dideoxy-D-glucose + NADP+ + H2O <=> CDP-4-dehydro-6-deoxy-D-glucose + NADPH + H+ (R03392, EC 1.17.1.1). Catalysed by CDP-4-dehydro-6-deoxyglucose reductase, E1: HYN49_06915.
* CDP-3,6-dideoxy-D-glucose <=> CDP-3,6-dideoxy-D-mannose (R04266, EC 5.1.3.10). Catalysed by CDP-paratose 2-epimerase: HYN49_06960.
* UDP-2-acetamido-2-deoxy-alpha-D-ribo-hex-3-uluronate => UDP-2-acetamido-3-amino-2,3-dideoxy-alpha-D-glucuronate. UDP-2-acetamido-2-deoxy-alpha-D-ribo-hex-3-uluronate + L-Glutamate <=> UDP-2-acetamido-3-amino-2,3-dideoxy-alpha-D-glucuronate + 2-Oxoglutarate (R10141, EC 2.6.1.98). Catalysed by UDP-2-acetamido-2-deoxy-ribo-hexuluronate aminotransferase: HYN49_01695.
* 1,6-Anhydro-N-acetyl-beta-muramate => N-Acetylmuramic acid 6-phosphate. ATP + 1,6-Anhydro-N-acetyl-beta-muramate + H2O <=> ADP + N-Acetylmuramic acid 6-phosphate (R12755, EC 2.7.1.170). Catalysed by anhydro-N-acetylmuramic acid kinase: HYN49_06405.
* UDP-N-acetyl-alpha-D-glucosamine <=> UDP-N-acetyl-D-mannosamine (R00420, EC 5.1.3.14). Catalysed by UDP-N-acetylglucosamine 2-epimerase (non-hydrolysing): HYN49_03705.
* UDP-glucose <=> UDP-alpha-D-galactose (R00291, EC 5.1.3.2). Catalysed by UDP-glucose 4-epimerase: galE (HYN49_01685).
* D-Glucose 1-phosphate => ADP-glucose. ATP + D-Glucose 1-phosphate <=> Diphosphate + ADP-glucose (R00948, EC 2.7.7.27). Catalysed by glucose-1-phosphate adenylyltransferase: HYN49_09705.
* alpha-D-Glucose 6-phosphate <=> D-Fructose 6-phosphate (R13199, EC 5.3.1.9). Catalysed by glucose-6-phosphate isomerase: HYN49_03140.

[Modules complete in this genome]
* CMP-KDO biosynthesis, ribulose-5P => CMP-KDO (M00063)
* UDP-Gal biosynthesis, Gal => UDP-Gal (M00554)
* dTDP-L-Rha biosynthesis, Glc-1P => dTDP-L-Rha (M00793)
* GDP-L-Fuc biosynthesis, GDP-Man => GDP-L-Fuc (M01016)
* UDP-GalNAcA biosynthesis, UDP-GlcNAc => UDP-GalNAcA (M01036)
* UDP-GlcA/GalA biosynthesis, UDP-Glc => UDP-GlcA => UDP-GalA (M00999)
* dTDP-D-Fuc4NAc biosynthesis, Glc-1P => dTDP-D-Fuc4NAc (M01025)
* GDP-Man biosynthesis, Fru-6P => GDP-Man (M01000)
